Lactobacillus rhamnosus ATCC 8530 (Tjmoutinho/Lactobacillus): Atrazine degradation
Organism: Lacticaseibacillus rhamnosus ATCC 8530
4 reactions and 2 genes.
The model file names no subsystems; reactions are grouped by the subsystem or pathway that their identifiers have in BiGG, VMH, KEGG or MetaCyc, so a group may be only a fragment of its pathway.

- H2O + H+ + Cyromazine <=> NH3 + N-Cyclopropylammeline in the cytosol. rxn04779 (EC 3.5.4.-), encoded by 1088720_._3_._peg_._1428.
- H2O + H+ + N-Cyclopropylammeline <=> NH3 + N-Cyclopropylammelide in the cytosol. rxn04780 (EC 3.5.4.-), encoded by 1088720_._3_._peg_._1428.
- H2O + H+ + N-Cyclopropylammelide <=> Cyanuric acid + Cyclopropylamine in the cytosol. rxn04781 (EC 3.5.4.-), encoded by 1088720_._3_._peg_._1428.
- H2O + Biuret <=> NH3 + Allophanate in the cytosol. biuret amidohydrolase (EC 3.5.1.84), encoded by 1088720_._3_._peg_._1247.

Genes: 1088720_._3_._peg_._1428, 1088720_._3_._peg_._1247